ketogenesis in an organism or community that the file does not name
Subsystem of filtered-Reactions.tbl (DriesClose/Validation-PaRMMoSaHN), a genome-scale metabolic model of an organism or community that the file does not name. It holds 3 reactions and 3 genes.

1. Acetyl-CoA:acetyl-CoA C-acetyltransferase, EC 2.3.1.16, 2.3.1.9
   2 Acetyl-CoA <-> CoA + Acetoacetyl-CoA  (cytosol)
   Genes: EABAIN_08110 or EABAIN_09725

2. acetyl-CoA:acetoacetyl-CoA C-acetyltransferase (thioester-hydrolysing, carboxymethyl-forming), EC 2.3.3.10, 4.1.3.5
   H2O + Acetyl-CoA + Acetoacetyl-CoA -> H+ + CoA + HMG-CoA  (cytosol)
   Genes: EABAIN_08115

3. butanoyl-CoA:acetyl-CoA C-butanoyltransferase, EC 2.3.1.9, 2.3.1.16
   Acetyl-CoA + Butyryl-CoA <-> CoA + 3-Oxohexanoyl-CoA  (cytosol)
   Genes: EABAIN_08110 or EABAIN_09725

Genes: EABAIN_08110, EABAIN_09725, EABAIN_08115